Taurine and hypotaurine metabolism in Enterobacter aerogenes FGI35
Subsystem of AGORA2 Enterobacter aerogenes FGI35, a genome-scale metabolic model of Enterobacter aerogenes FGI35, version 2.01. It holds 3 reactions and 7 genes.

reaction | equation | compartment | EC | gene rule | PMID
LCYSTCBOXL: 3-Sulfoalanine Carboxy-Lyase | L-cysteate(1-) + H+ → CO2 + Taurine | cytosol | 4.1.1.15, 4.1.1.29 | WP_020077953.1 | -
TAUAT: L-arginine:taurine amidinotransferase | L-arginine + Taurine ⇌ Ornithine + Taurocyamine | cytosol | - | tal [WP_015368356.1] or ENTAE_RS0100340 or WP_015365479.1 or ENTAE_RS0107600 or ENTAE_RS0121875 | -
r0381: Hypotaurine:NAD+ Oxidoreductase | H2O + Hypotaurine + NAD+ ⇌ H+ + NADH + Taurine | cytosol | - | WP_020077741.1 | -